One subsystem of Path2Models BMID000000141702, a genome-scale metabolic model of Neisseria gonorrhoeae (strain ATCC 700825 / FA 1090): 12 reactions and 19 genes.
The model assigns no subsystems; reactions are grouped by the KEGG pathway of their KEGG reaction, so a group may be only a fragment of its pathway. Arrows are two-way because the pipeline did not curate directions.

1. isocitrate hydro-lyase (cis-aconitate-forming), EC 4.2.1.3
   H2O + cis-aconitate(3-) <=> isocitrate(3-)  (intracellular)
   Genes: NGO1231

2. citrate hydro-lyase (cis-aconitate-forming), EC 4.2.1.3, 4.2.1.4
   H2O + cis-aconitate(3-) <=> citrate  (intracellular)
   Genes: NGO1231 or MetaCyc_GI2G_1142_MONOMER

3. acetyl-CoA:oxaloacetate C-acetyltransferase (thioester-hydrolysing), EC 2.3.3.1, 2.3.3.3, 4.1.3.7
   H2O + acetyl-CoA(4-) + oxaloacetate <=> H(+) + CoA + citrate  (intracellular)
   Genes: NGO0918 or MetaCyc_GI2G_856_MONOMER

4. L-Glutamate:ammonia ligase (ADP-forming), EC 6.3.1.2
   H(+) + L-glutamine zwitterion + ADP + phosphate <=> NH4(+) + ATP + L-glutamate  (intracellular)
   Genes: NGO1600 or MetaCyc_GI2G_1496_MONOMER

5. glycine synthase, EC 1.4.4.2, 1.8.1.4, 2.1.2.10
   glycine + (6S)-5,6,7,8-tetrahydrofolate + NAD(+) <=> NADH(2-) + CO(2) + NH4(+) + (6R)-5,10-methylenetetrahydrofolate  (intracellular)
   Genes: NGO1404 or NGO1406 or MetaCyc_GI2G_1239_MONOMER

6. 5,10-Methylenetetrahydrofolate:glycine hydroxymethyltransferase, EC 2.1.2.1
   (6R)-5,10-methylenetetrahydrofolate + H2O + glycine <=> L-serine + (6S)-5,6,7,8-tetrahydrofolate  (intracellular)
   Genes: NGO0866 or NGO1406 or MetaCyc_GI2G_809_MONOMER

7. L-Serine:glyoxylate aminotransferase, EC 2.6.1.45
   L-serine + glyoxylate <=> glycine + 3-hydroxypyruvate  (intracellular)
   Genes: NGO0866

8. 10-Formyltetrahydrofolate amidohydrolase, EC 3.5.1.10
   H2O + 10-formyltetrahydrofolate(2-) <=> H(+) + formate + (6S)-5,6,7,8-tetrahydrofolate  (intracellular)

9. (S)-malate:NAD+ oxidoreductase, EC 1.1.1.299, 1.1.1.37, 1.1.1.38
   H(+) + NADH(2-) + oxaloacetate <=> NAD(+) + (S)-malate  (intracellular)

10. 4-hydroxy-2-oxoglutarate glyoxylate-lyase (pyruvate-forming), EC 4.1.1.3, 4.1.2.14, 4.1.3.16
   pyruvate + glyoxylate <=> 4-hydroxy-2-oxoglutarate(2-)  (intracellular)
   Genes: NGO0713

11. 2-Phosphoglycolate phosphohydrolase, EC 3.1.3.18
   H2O + 2-phosphonatoglycolate(3-) <=> glycolate + phosphate  (intracellular)
   Genes: NGO0073 or NGO0203 or NGO1052 or MetaCyc_GI2G_968_MONOMER or MetaCyc_GI2G_65_MONOMER

12. hydrogen-peroxide:hydrogen-peroxide oxidoreductase, EC 1.11.1.21, 1.11.1.6
   2 H2O + dioxygen <=> 2 hydrogen peroxide  (intracellular)
   Genes: NGO1767 or MetaCyc_GI2G_1661_MONOMER

Genes: NGO1231, MetaCyc_GI2G_1142_MONOMER, NGO0918, MetaCyc_GI2G_856_MONOMER, NGO1600, MetaCyc_GI2G_1496_MONOMER, NGO0866, NGO1406, MetaCyc_GI2G_809_MONOMER, NGO0713, NGO0073, NGO0203, NGO1052, MetaCyc_GI2G_968_MONOMER, MetaCyc_GI2G_65_MONOMER, NGO1404, MetaCyc_GI2G_1239_MONOMER, NGO1767, MetaCyc_GI2G_1661_MONOMER

Subsystem: Glyoxylate and dicarboxylate metabolism